One subsystem of miBC2022_Adlercreutzia_aquisgranensis_DSM108611-draft (thh32/MiMiC2), a genome-scale metabolic model of an organism or community that the file does not name: 5 reactions and 2 genes.

- NADP + 5-10-Methylenetetrahydrofolate <=> NADPH + 5-10-Methenyltetrahydrofolate in the cytosol. 5,10-methylenetetrahydrofolate:NADP+ oxidoreductase (EC 1.5.1.5), encoded by NODE_1_length_350646_cov_409.063520_98971_99810. KEGG R01220; MetaNetX MNXR101749.
- H2O + 5-10-Methenyltetrahydrofolate <=> H+ + 10-Formyltetrahydrofolate in the cytosol. 5,10-Methenyltetrahydrofolate 5-hydrolase(decyclizing) (EC 3.5.4.9), encoded by NODE_1_length_350646_cov_409.063520_98971_99810. KEGG R01655; MetaNetX MNXR101748.
- 5-Methyltetrahydropteroyltri-L-glutamate + Selenohomocysteine <=> Tetrahydropteroyltri-L-glutamate + Selenomethionine in the cytosol. 5-methyltetrahydropteroyltri-L-glutamate:L-selenohomocysteine Se-methyltransferase (EC 2.1.1.14), no gene assigned.
- H2O + Glycine + 5-10-Methylenetetrahydrofolate <=> L-Serine + Tetrahydrofolate in the cytosol. 5,10-Methylenetetrahydrofolate:glycine hydroxymethyltransferase (EC 2.1.2.1), encoded by NODE_9_length_137209_cov_376.692982_81904_83142. KEGG R00945; MetaNetX MNXR100142.
- L-Serine + H4MPT => H2O + Glycine + 5,10-Methylenetetrahydromethanopterin in the cytosol. 5,10-methylenetetrahydromethanopterin:glycine hydroxymethyltransferase (EC 2.1.2.1), encoded by NODE_9_length_137209_cov_376.692982_81904_83142.

Genes: NODE_9_length_137209_cov_376.692982_81904_83142, NODE_1_length_350646_cov_409.063520_98971_99810

Subsystem: N10-formyl-tetrahydrofolate biosynthesis